Cardiolipin Biosynthesis CL(18:1(9Z)/22:5(7Z,10Z,13Z,16Z,19Z)/20:4(5Z,8Z,11Z,14Z)/20:2(11Z,14Z)) (SMP0655238)

Organism: Rattus norvegicus
Category: Metabolite Pathway / Metabolic

Description:
Cardiolipin (CL) is an important component of the inner mitochondrial membrane where it constitutes about 20% of the total lipid composition. It is essential for the optimal function of numerous enzymes that are involved in mitochondrial energy metabolism (Wikipedia). Cardiolipin biosynthesis occurs mainly in the mitochondria, but there also exists an alternative synthesis route for CDP-diacylglycerol that takes place in the endoplasmic reticulum. This second route may supplement this pathway. All membrane-localized enzymes are coloured dark green in the image. First, dihydroxyacetone phosphate (or glycerone phosphate) from glycolysis is used by the cytosolic enzyme glycerol-3-phosphate dehydrogenase [NAD(+)] to synthesize sn-glycerol 3-phosphate. Second, the mitochondrial outer membrane enzyme glycerol-3-phosphate acyltransferase esterifies an acyl-group to the sn-1 position of sn-glycerol 3-phosphate to form 1-acyl-sn-glycerol 3-phosphate (lysophosphatidic acid or LPA). Third, the enzyme 1-acyl-sn-glycerol-3-phosphate acyltransferase converts LPA into phosphatidic acid (PA or 1,2-diacyl-sn-glycerol 3-phosphate) by esterifying an acyl-group to the sn-2 position of the glycerol backbone. PA is then transferred to the inner mitochondrial membrane to continue cardiolipin synthesis. Fourth, magnesium-dependent phosphatidate cytidylyltransferase catalyzes the conversion of PA into CDP-diacylglycerol. Fifth, CDP-diacylglycerol--glycerol-3-phosphate 3-phosphatidyltransferase synthesizes phosphatidylglycerophosphate (PGP). Sixth, phosphatidylglycerophosphatase and protein-tyrosine phosphatase dephosphorylates PGP to form phosphatidylglycerol (PG). Last, cardiolipin synthase catalyzes the synthesis of cardiolipin by transferring a phosphatidyl group from a second CDP-diacylglycerol to PG. It requires a divalent metal cation cofactor.

References:
PMID 15057822, PMID 22673903, PMID 15489334, PMID 15632090